One subsystem of Lactobacillus crispatus strain UMNLC10 (Tjmoutinho/Lactobacillus), a genome-scale metabolic model of Lactobacillus crispatus: 4 reactions and 3 genes.
The model file names no subsystems; reactions are grouped by the subsystem or pathway that their identifiers have in BiGG, VMH, KEGG or MetaCyc, so a group may be only a fragment of its pathway.

reaction | equation | compartment | EC | gene rule | PMID
rxn04779 | H2O + H+ + Cyromazine <=> NH3 + N-Cyclopropylammeline | cytosol | 3.5.4.- | 47770__SBML_DOTKSBML_DOT__peg_._1528 | -
rxn04780 | H2O + H+ + N-Cyclopropylammeline <=> NH3 + N-Cyclopropylammelide | cytosol | 3.5.4.- | 47770__SBML_DOTKSBML_DOT__peg_._1528 | -
rxn04781 | H2O + H+ + N-Cyclopropylammelide <=> Cyanuric acid + Cyclopropylamine | cytosol | 3.5.4.- | 47770__SBML_DOTKSBML_DOT__peg_._1528 | -
biuret amidohydrolase | H2O + Biuret <=> NH3 + Allophanate | cytosol | 3.5.1.84 | 47770__SBML_DOTKSBML_DOT__peg_._1765 or 47770__SBML_DOTKSBML_DOT__peg_._1813 | -

Genes: 47770__SBML_DOTKSBML_DOT__peg_._1528, 47770__SBML_DOTKSBML_DOT__peg_._1765, 47770__SBML_DOTKSBML_DOT__peg_._1813

Subsystem: Atrazine degradation